One subsystem of KBase model GCF_000006905.1, a genome-scale metabolic model of Caulobacter vibrioides CB15: 4 reactions and 4 genes.
The model file names no subsystems; reactions are grouped by the subsystem or pathway that their identifiers have in BiGG, VMH, KEGG or MetaCyc, so a group may be only a fragment of its pathway.

- D-fructose-1-phosphate ⇌ Glycerone-phosphate + D-Glyceraldehyde in the cytosol. D-Fructose 1-phosphate D-glyceraldehyde-3-phosphate-lyase (EC 4.1.2.13), encoded by CC_3250. KEGG R02568.
- D-mannose-6-phosphate ⇌ D-Mannose1-phosphate in the cytosol. D-Mannose 6-phosphate 1,6-phosphomutase (EC 5.4.2.8), encoded by CC_2264. KEGG R01818.
- GDP + D-Mannose1-phosphate ⇌ Phosphate + GDP-mannose in the cytosol. GDP:D-mannose-1-phosphate guanylyltransferase (EC 2.7.7.22), encoded by CC_3618. KEGG R00883.
- GDP-mannose → H2O + GDP-4-dehydro-D-rhamnose in the cytosol. GDP-mannose 4,6-hydro-lyase (GDP-4-dehydro-6-deoxy-D-mannose-forming) (EC 4.2.1.47), encoded by CC_1010. KEGG R00888.

Genes: CC_1010, CC_3250, CC_3618, CC_2264

Subsystem: Fructose and mannose metabolism